Phosphatidylinositol phosphate metabolism in Homo sapiens
Subsystem of blankName (saracardoso/Metabolic_Models), a genome-scale metabolic model of Homo sapiens. It holds 8 reactions and 9 genes.

1. Phosphatidylinositol-3,4-Bisphosphate 4-Phosphatase (MAR02782), EC 3.1.3.66
   H2O + phosphatidylinositol-4,5-bisphosphate -> 1-phosphatidyl-1D-myo-inositol-5-phosphate + Pi  (nucleus)
   Evidence: PMID 11756679, 7556092, 7567999, 9295334, 9356448 Closed in the default model.

2. Phosphatidylinositol-3,4,5-Trisphosphate 3-Phosphatase (MAR02784), EC 3.1.3.67
   1-phosphatidyl-1D-myo-inositol-5-phosphate + H2O -> PI pool + Pi  (nucleus)
   Evidence: PMID 7556092, 9367831 Closed in the default model.

3. Phospholipase D (MAR03779), EC 3.1.4.4
   H2O + PI pool -> H+ + inositol + phosphatidate-LD-PI pool  (cytosol)
   Genes: PLD2
   Evidence: PMID 3135804

4. Phospholipase D (MAR03786), EC 3.1.4.4
   H2O + PI pool -> H+ + inositol + phosphatidate-LD-PI pool  (endoplasmic reticulum)
   Genes: PLD1
   Evidence: PMID 3135804 Closed in the default model.

5. Phosphatidylinositol-3,4-Bisphosphate 4-Phosphatase (MAR02781), EC 3.1.3.66
   H2O + phosphatidylinositol-4,5-bisphosphate <-> Pi + 1-phosphatidyl-1D-myo-inositol-5-phosphate  (mitochondria)
   Genes: OXSM
   Evidence: PMID 11756679, 7556092, 7567999, 9295334, 9356448

6. 1-Phosphatidylinositol 4-Kinase (MAR03303), EC 2.7.1.67
   ATP + 1-phosphatidyl-1D-myo-inositol-5-phosphate -> ADP + H+ + phosphatidylinositol-4,5-bisphosphate  (mitochondria)
   Genes: PI4KB or PI4KA
   Evidence: PMID 10358929, 11493657, 7961848, 9211928

7. 1-Phosphatidylinositol-4-Phosphate 5-Kinase (MAR03004), EC 2.7.1.68
   ATP + phosphatidylinositol-3,5-bisphosphate -> ADP + H+ + phosphatidylinositol-3,4,5-trisphosphate  (endoplasmic reticulum)
   Genes: PIP4K2A or PIP4K2C or PIP4K2B
   Evidence: PMID 10231032, 10358929, 11493657, 9211928

8. Phosphatidylinositol-3,4,5-Trisphosphate 3-Phosphatase (MAR03776), EC 3.1.3.67
   H2O + phosphatidylinositol-3,4,5-trisphosphate <-> phosphatidylinositol-3,5-bisphosphate + Pi  (endoplasmic reticulum)
   Genes: TPTE2
   Evidence: PMID 7556092

Genes: OXSM, PIP4K2A, PIP4K2C, PIP4K2B, PI4KB, PI4KA, TPTE2, PLD2, PLD1